methylerythritol phosphate pathway I in an organism or community that the file does not name
Subsystem of Generated from BioCyc Pathway/Genome Database (streppneumo/isp), a genome-scale metabolic model of an organism or community that the file does not name. It holds 5 reactions.
The model file names no subsystems; reactions are grouped by the subsystem or pathway that their identifiers have in BiGG, VMH, KEGG or MetaCyc, so a group may be only a fragment of its pathway.

1. isopentenyl-diphosphate:NAD(P)+ oxidoreductase
   1-hydroxy-2-methyl-2-(E)-butenyl 4-diphosphate: C5H9O8P2 + NAD(P)H: + H+: H -> isopentenyl diphosphate: C5H9O7P2 + NAD(P)+: + H2O: H2O  (CCO-CYTOSOL)

2. dimethyallyl diphosphate:NADP+ oxidoreductase
   1-hydroxy-2-methyl-2-(E)-butenyl 4-diphosphate: C5H9O8P2 + NAD(P)H: + H+: H -> dimethylallyl diphosphate: C5H9O7P2 + NAD(P)+: + H2O: H2O  (CCO-CYTOSOL)

3. 2-Phospho-4-(cytidine 5'-diphospho)-2-C-methyl-D-erythritol
   2-phospho-4-(cytidine 5'-diphospho)-2-C-methyl-D-erythritol: C14H22N3O17P3 -> 2-C-methyl-D-erythritol-2,4-cyclodiphosphate: C5H10O9P2 + cytidine-5'-monophosphate: C9H12N3O8P  (CCO-CYTOSOL)

4. 1-Deoxy-D-xylulose-5-phosphate pyruvate-lyase (carboxylating)
   H+: H + pyruvate: C3H3O3 + D-glyceraldehyde 3-phosphate: C3H5O6P -> 1-deoxy-D-xylulose 5-phosphate: C5H9O7P + CO2: CO2  (CCO-CYTOSOL)

5. 1-Deoxy-D-xylulose-5-phosphate isomeroreductase
   1-deoxy-D-xylulose 5-phosphate: C5H9O7P + NADPH: C21H26N7O17P3 + H+: H -> 2-C-methyl-D-erythritol-4-phosphate: C5H11O7P + NADP+: C21H25N7O17P3  (CCO-CYTOSOL)